Sulfur cycle - Pseudomonas sp. CCOS 191
KEGG pathway psec01320
Organism: Pseudomonas sp. CCOS 191 (Prokaryotes > Bacteria > other Gammaproteobacteria > Pseudomonas)
Projected from a reference pathway through KEGG orthologs, so not all of it need apply to this organism.
Class: Pathway map

## Assimilatory sulfate reduction, sulfate => H2S (module M00176, complete in this genome)
Step 1: Sulfate => Adenylyl sulfate. ATP + Sulfate <=> Diphosphate + Adenylyl sulfate (R00529, EC 2.7.7.4). Catalysed by bifunctional enzyme CysN/CysC: cysNC (CCOS191_4425), nodQ (CCOS191_5268); sulfate adenylyltransferase subunit 2: cysD1 (CCOS191_4426), cysD2 (CCOS191_5266).
Step 2: Adenylyl sulfate => 3'-Phosphoadenylyl sulfate. ATP + Adenylyl sulfate <=> ADP + 3'-Phosphoadenylyl sulfate (R00509, EC 2.7.1.25). Catalysed by adenylylsulfate kinase: CCOS191_4025, cysC (CCOS191_4693); bifunctional enzyme CysN/CysC: cysNC, nodQ.
Step 3: 3'-Phosphoadenylyl sulfate => Sulfite. Thioredoxin + 3'-Phosphoadenylyl sulfate <=> Thioredoxin disulfide + Sulfite + Adenosine 3',5'-bisphosphate (R02021, EC 1.8.4.8). Catalysed by phosphoadenosine phosphosulfate reductase: cysH (CCOS191_1793).
Step 4: Sulfite => Hydrogen sulfide. Hydrogen sulfide + 3 NADP+ + 3 H2O <=> Sulfite + 3 NADPH + 3 H+ (R00858, EC 1.8.1.2). Catalysed by sulfite reductase (NADPH) flavoprotein alpha-component: CCOS191_0949, CCOS191_4201; sulfite reductase (NADPH) hemoprotein beta-component: CCOS191_2081.

## Further reactions
  Thiosulfate => Tetrathionate. 2 Thiosulfate + 2 Ferricytochrome c <=> Tetrathionate + 2 Ferrocytochrome c (R00029, EC 1.8.2.2). Catalysed by thiosulfate dehydrogenase: CCOS191_2071.
  Hydrogen sulfide => L-Cysteine. O-Acetyl-L-serine + Hydrogen sulfide <=> L-Cysteine + Acetate (R00897, EC 2.5.1.47). Catalysed by cysteine synthase: cysK (CCOS191_3954).

## Modules complete in this genome
  Cysteine biosynthesis, serine => cysteine (M00021)
  Assimilatory sulfate reduction, sulfate => H2S (M00176)
